One subsystem of Gut microbiome atlas model msp_0305, a genome-scale metabolic model of Roseburia sp. CAG:303 (metagenomic species pangenome msp_0305): 27 reactions.
The model file names no subsystems; reactions are grouped by the subsystem or pathway that their identifiers have in BiGG, VMH, KEGG or MetaCyc, so a group may be only a fragment of its pathway.

reaction | equation | compartment | EC | gene rule | PMID
L-Arginine carboxy-lyase | L-Arginine + H+ -> CO2 + Agmatine | cytosol | 4.1.1.19 | - | -
Agmatine iminohydrolase | H2O + Agmatine -> NH3 + N-Carbamoylputrescine | cytosol | 3.5.3.12 | - | -
N-Carbamoylputrescine amidohydrolase | H2O + 2 H+ + N-Carbamoylputrescine -> CO2 + NH3 + Putrescine | cytosol | 3.5.1.53 | - | -
Acetyl-CoA:alkane-alpha,omega-diamine N-acetyltransferase | Acetyl-CoA + Putrescine -> CoA + H+ + N-Acetylputrescine | cytosol | 2.3.1.57 | - | -
putrescine:2-oxoglutarate aminotransferase | 2-Oxoglutarate + Putrescine <-> L-Glutamate + 4-Aminobutanal | cytosol | 2.6.1.29, 2.6.1.82 | - | -
ATP:L-glutamate 5-phosphotransferase | ATP + L-Glutamate + H+ <-> ADP + L-Glutamyl 5-phosphate | cytosol | 2.7.2.11 | - | -
L-Glutamate-5-semialdehyde:NADP+ 5-oxidoreductase (phosphorylationg) | NADP + Phosphate + L-Glutamate5-semialdehyde <-> NADPH + L-Glutamyl 5-phosphate | cytosol | 1.2.1.41 | - | -
Acetyl-CoA:L-glutamate N-acetyltransferase | Acetyl-CoA + L-Glutamate -> CoA + H+ + N-Acetyl-L-glutamate | cytosol | 2.3.1.1 | - | -
N2-Acetyl-L-ornithine:L-glutamate N-acetyltransferase | L-Glutamate + N-Acetylornithine <-> Ornithine + N-Acetyl-L-glutamate | cytosol | 2.3.1.35 | - | -
L-Ornithine carboxy-lyase | Ornithine + H+ -> CO2 + Putrescine | cytosol | 4.1.1.17 | - | -
L-Ornithine ammonia-lyase(cyclizing) | Ornithine -> NH3 + H+ + L-Proline | cytosol | 4.3.1.12 | - | -
L-Proline:NAD+ 5-oxidoreductase | NAD + L-Proline <-> NADH + H+ + 1-Pyrroline-5-carboxylate | cytosol | 1.5.1.2 | - | -
L-Proline:NADP+ 5-oxidoreductase | NADP + L-Proline <-> NADPH + H+ + 1-Pyrroline-5-carboxylate | cytosol | 1.5.1.2 | - | -
Carbamoyl-phosphate:L-ornithine carbamoyltransferase | Ornithine + Carbamoylphosphate -> Phosphate + 2 H+ + Citrulline | cytosol | 2.1.3.3 | - | -
ATP:N-acetyl-L-glutamate 5-phosphotransferase | ATP + H+ + N-Acetyl-L-glutamate <-> ADP + n-acetylglutamyl-phosphate | cytosol | 2.7.2.8 | - | -
N-Acetyl-L-glutamate-5-semialdehyde:NADP+ 5-oxidoreductase | NADP + Phosphate + 2-Acetamido-5-oxopentanoate <-> NADPH + n-acetylglutamyl-phosphate | cytosol | 1.2.1.38 | - | -
N2-Acetyl-L-ornithine:2-oxoglutarate aminotransferase | 2-Oxoglutarate + N-Acetylornithine <-> L-Glutamate + 2-Acetamido-5-oxopentanoate | cytosol | 2.6.1.11 | - | -
4-aminobutanal:NAD+ 1-oxidoreductase | H2O + NAD + 4-Aminobutanal -> NADH + 2 H+ + GABA | cytosol | 1.2.1.19, 1.2.1.3 | - | -
L-Histidine:4-aminobutanoate ligase (AMP-forming) | ATP + L-Histidine + GABA -> PPi + AMP + Homocarnosine | cytosol | 6.3.2.11 | - | -
N2-Acetyl-L-ornithine amidohydrolase | H2O + N-Acetylornithine -> Acetate + Ornithine | cytosol | 3.5.1.14, 3.5.1.16 | - | -
Creatinine amidohydrolase | H2O + Creatinine -> Creatine | cytosol | 3.5.2.10 | - | -
Creatinine iminohydrolase | H2O + H+ + Creatinine -> NH3 + N-Methylhydantoin | cytosol | 3.5.4.21 | - | -
4-Guanidinobutanamide amidohydrolase | H2O + 4-Guanidinobutanamide -> NH3 + 4-Guanidinobutanoate | cytosol | 3.5.1.4 | - | -
trans-4-Hydroxy-L-proline:NAD+ 5-oxidoreductase | NAD + trans-4-Hydroxy-L-proline <-> NADH + H+ + 3-Hydroxy-L-1-pyrroline-5-carboxylate | cytosol | 1.5.1.2, 1.5.1.12 | - | -
trans-4-Hydroxy-L-proline:NADP+ 5-oxidoreductase | NADP + trans-4-Hydroxy-L-proline <-> NADPH + H+ + 3-Hydroxy-L-1-pyrroline-5-carboxylate | cytosol | 1.5.1.2, 1.5.1.12 | - | -
D-Aspartate:2-oxoglutarate aminotransferase | D-Aspartate + 4-Hydroxy-2-oxoglutarate <-> Oxaloacetate + 4-Hydroxy-L-glutamate | cytosol | 2.6.1.21 | - | -
carbamoyl-phosphate:N2-succinyl-L-ornithine carbamoyltransferase | Carbamoylphosphate + N2-Succinyl-L-ornithine <-> Phosphate + N-Succinyl-L-citrulline | cytosol | 2.1.3.11 | - | -

Subsystem: Arginine and proline metabolism